Methane metabolism in an organism or community that the file does not name
Subsystem of Salmonella_4 (cgj-tang/MAMBO_MCMC_run), a genome-scale metabolic model of an organism or community that the file does not name. It holds 3 reactions and 6 genes.
The model file names no subsystems; reactions are grouped by the subsystem or pathway that their identifiers have in BiGG, VMH, KEGG or MetaCyc, so a group may be only a fragment of its pathway.

1. D-Fructose-1,6-bisphosphate D-glyceraldehyde-3-phosphate-lyase (rxn00786_c0), EC 4.1.2.13
   D-fructose-1,6-bisphosphate <=> Glycerone-phosphate + Glyceraldehyde3-phosphate  (cytosol_0)
   Genes: (kb|g.1630.peg.3238) or (kb|g.1630.peg.4437)

2. ATP:D-fructose-6-phosphate 1-phosphotransferase (rxn00545_c0), EC 2.7.1.11
   ATP + D-fructose-6-phosphate <=> ADP + D-fructose-1,6-bisphosphate  (cytosol_0)
   Genes: (kb|g.1630.peg.2061) or (kb|g.1630.peg.3370)

3. D-Fructose-1,6-bisphosphate 1-phosphohydrolase (rxn00549_c0), EC 3.1.3.11
   H2O + D-fructose-1,6-bisphosphate => Phosphate + H+ + D-fructose-6-phosphate  (cytosol_0)
   Genes: (kb|g.1630.peg.1760) or (kb|g.1630.peg.2460)

Genes: kb|g.1630.peg.3238, kb|g.1630.peg.4437, kb|g.1630.peg.2061, kb|g.1630.peg.3370, kb|g.1630.peg.1760, kb|g.1630.peg.2460